One subsystem of AGORA2 Helicobacter pylori Hp238, a genome-scale metabolic model of Helicobacter pylori Hp238, version 2.01: 8 reactions and 7 genes.
Reactions are grouped by the subsystem they have in other AGORA2 strains.

1. L-methionine-S-oxide reductase, reversible, EC 1.8.4.13, 1.8.4.14
   L-Methionine Sulfoxide + Reduced thioredoxin ⇌ H2O + L-methionine + Oxidized thioredoxin  (cytoplasm)
   Genes: Helicobacter_pylori_Hp238__.RAST.CDS.255

2. Methionine Adenosyltransferase, EC 2.5.1.6
   ATP + H2O + L-methionine → S-Adenosyl-L-methionine + phosphate + Diphosphate  (cytoplasm)
   Genes: Helicobacter_pylori_Hp238__.RAST.CDS.226

3. S-ribosylhomocysteine cleavage enzyme, EC 4.4.1.21
   S-Ribosyl-L-homocysteine → 4,5-dihydroxy-2,3-pentanedione + L-homocysteine  (cytoplasm)
   Genes: Helicobacter_pylori_Hp238__.RAST.CDS.129

4. Cystathionine Beta-Synthase, EC 4.2.1.22
   L-homocysteine + L-serine → L-cystathionine + H2O  (cytoplasm)
   Genes: Helicobacter_pylori_Hp238__.RAST.CDS.131

5. Cystathionine G-Lyase, EC 4.4.1.1
   L-cystathionine + H2O → 2-Oxobutanoate + L-cysteine + Ammonium  (cytoplasm)
   Genes: Helicobacter_pylori_Hp238__.RAST.CDS.130

6. Cysteine Desulfhydrase, EC 4.4.1.1
   L-cysteine + H2O → Hydrogen sulfide + Ammonium + Pyruvate  (cytoplasm)
   Genes: Helicobacter_pylori_Hp238__.RAST.CDS.130

7. Serine acetyltransferase (EC 2.3.1.30)
   Acetyl-CoA + L-serine → O-Acetyl-L-serine + CoA  (cytoplasm)
   Genes: Helicobacter_pylori_Hp238__.RAST.CDS.1233

8. L-Serine Ammonia-Lyase Ec:4.3.1.17
   L-serine → Ammonium + Pyruvate  (cytoplasm)
   Genes: Helicobacter_pylori_Hp238__.RAST.CDS.157 and Helicobacter_pylori_Hp238__.RAST.CDS.157

Subsystem: Methionine and cysteine metabolism